4-hydroxy-2-nonenal detoxification in an organism or community that the file does not name
Subsystem of iHsaEC21 (MSBIDynamics/HMPV-Host-VBOF), a genome-scale metabolic model of an organism or community that the file does not name. It holds 3 reactions and 13 genes.
The model file names no subsystems; reactions are grouped by the subsystem or pathway that their identifiers have in BiGG, VMH, KEGG or MetaCyc, so a group may be only a fragment of its pathway.

- 4-hydroxy-2-nonenal + Reduced glutathione ⇌ (glutathion-S-yl)-4-hydroxy-2-nonenal in the CCO-CYTOSOL. RXN-13673 (EC 2.5.1.18), encoded by MGST3 or GSTK1 or GSTA2 or MGST2 or MGST1 or GSTA5 or GSTP1 or GSTA3 or GSTA4 or GSTA3 or GSTA1.
- (glutathion-S-yl)-4-hydroxy-2-nonenal + H2O ⇌ S-(4-hydroxy-nonenal-3-yl)-L-cysteinylglycine + glutamate in the CCO-CYTOSOL. RXN-13675 (EC 3.4.19.13), encoded by GGT5 or GGT1.
- ⇌. RXN-13677 (EC 3.4.13.-), encoded by ANPEP.

Genes: GGT5, GGT1, MGST3, GSTK1, GSTA2, MGST2, MGST1, GSTA5, GSTP1, GSTA3, GSTA4, GSTA1, ANPEP